AGORA2 Klebsiella pneumoniae VAKPC252: Taurine and hypotaurine metabolism
Organism: Klebsiella pneumoniae VAKPC252
3 reactions and 7 genes.
Reactions are grouped by the subsystem they have in other AGORA2 strains.

- L-cysteate(1-) + H+ => CO2 + Taurine in the cytoplasm. 3-Sulfoalanine Carboxy-Lyase (EC 4.1.1.15, 4.1.1.29), encoded by WP_002916576.1. Rhea 25224; KEGG R01682; MetaNetX MNXR101032.
- L-arginine + Taurine <=> Ornithine + Taurocyamine in the cytoplasm. L-arginine:taurine amidinotransferase, encoded by WP_002913732.1 or HK40_RS20080 or HK40_RS18565 or HK40_RS02360 or WP_002887897.1.
- H2O + Hypotaurine + NAD+ <=> H+ + NADH + Taurine in the cytoplasm. Hypotaurine:NAD+ Oxidoreductase, encoded by WP_002921271.1. MetaNetX MNXR105333.